A KEGG organism pathway
Organism: Temnothorax longispinosus (Eukaryotes > Animals > Insects > Hymenoptera)
Derived from the reference map by orthology, which does not show that the pathway is active here.
Only part of this genome's gene assignments is listed here. (part 4 of 8)

Reaction sequence 59
10) 1,2-Dihydroxy-5-(methylthio)pent-1-en-3-one <=> 4-Methylthio-2-oxobutanoic acid. 1,2-Dihydroxy-5-(methylthio)pent-1-en-3-one + Oxygen <=> 4-Methylthio-2-oxobutanoic acid + Formate (R07364, EC 1.13.11.54). Catalysed by 1,2-dihydroxy-3-keto-5-methylthiopentene dioxygenase: Adi1 (139816843).
11) 4-Methylthio-2-oxobutanoic acid <=> L-Methionine. 4-Methylthio-2-oxobutanoic acid + L-Glutamate <=> L-Methionine + 2-Oxoglutarate (R07396, EC 2.6.1.5). Catalysed by tyrosine aminotransferase: Tat (139816046).

Reaction sequence 60 (genes listed for only part of it)
1) Heparan sulfate <=> (GlcA)2 (GlcN)1 (GlcNAc)1 (LIdoA)1 (S)4. Heparan sulfate + H2O <=> Heparan sulfate + G13034 (R07811, EC 3.2.1.166). Catalysed by heparanase: 139807939.
2) (GlcA)2 (GlcN)1 (GlcNAc)1 (LIdoA)1 (S)4 <=> (GlcA)2 (GlcN)1 (GlcNAc)1 (LIdoA)1 (S)3. G13034 + H2O <=> G13035 + Sulfate (R07812, EC 3.1.6.13). Catalysed by iduronate 2-sulfatase: Ids (139814291).
3) (GlcA)2 (GlcN)1 (GlcNAc)1 (LIdoA)1 (S)3 <=> (GlcA)2 (GlcN)1 (GlcNAc)1 (S)3. Reaction R07813.
4) (GlcA)2 (GlcN)1 (GlcNAc)1 (S)3 <=> (GlcA)2 (GlcN)1 (GlcNAc)1 (S)2. G13036 + H2O <=> G13037 + Sulfate (R07814, EC 3.10.1.1). Catalysed by N-sulfoglucosamine sulfohydrolase: Sgsh (139823117).
5) (GlcA)2 (GlcN)1 (GlcNAc)1 (S)2 <=> (GlcA)2 (GlcNAc)2 (S)2. Acetyl-CoA + G13037 <=> CoA + G13038 (R07815, EC 2.3.1.78). Catalysed by heparan-alpha-glucosaminide N-acetyltransferase: 139811563.
6) (GlcA)2 (GlcNAc)2 (S)2 <=> (GlcA)2 (GlcNAc)1 (S)2. G13038 + H2O <=> G13039 + N-Acetyl-D-glucosamine (R07816, EC 3.2.1.50). Catalysed by alpha-N-acetylglucosaminidase: Naglu (139820440).
7) (GlcA)2 (GlcNAc)1 (S)2 <=> (GlcA)2 (GlcNAc)1 (S)1. Reaction R07817.
8) (GlcA)2 (GlcNAc)1 (S)1 <=> (GlcA)1 (GlcNAc)1 (S)1. G13040 + H2O <=> G09660 + D-Glucuronate (R07818, EC 3.2.1.31). Catalysed by beta-glucuronidase: 139819844.
9) (GlcA)1 (GlcNAc)1 (S)1 <=> (GlcA)1 (GlcNAc)1. G09660 + H2O <=> G02632 + Sulfate (R07819, EC 3.1.6.14). Catalysed by N-acetylglucosamine-6-sulfatase: 139814379.

Reaction sequence 61 (genes listed for only part of it)
1) 4-Hydroxybenzoate + all-trans-Polyprenyl diphosphate <=> 4-Hydroxy-3-polyprenylbenzoate. all-trans-Polyprenyl diphosphate + 4-Hydroxybenzoate <=> 4-Hydroxy-3-polyprenylbenzoate + Diphosphate (R05000, EC 2.5.1.39). Catalysed by 4-hydroxybenzoate polyprenyltransferase: Coq2 (139818979).
2) 4-Hydroxy-3-polyprenylbenzoate <=> 3,4-Dihydroxy-5-polyprenylbenzoate. 4-Hydroxy-3-polyprenylbenzoate + 2 Reduced [2Fe-2S] ferredoxin + Oxygen + 2 H+ <=> 3,4-Dihydroxy-5-polyprenylbenzoate + 2 Oxidized [2Fe-2S] ferredoxin + H2O (R08770, EC 1.14.15.45). Catalysed by 4-hydroxy-3-polyprenylbenzoate 5-hydroxylase / 2-methoxy-6-polyprenylphenol 4-hydroxylase: Coq6 (139822461).
3) 3,4-Dihydroxy-5-polyprenylbenzoate <=> 3-Methoxy-4-hydroxy-5-polyprenylbenzoate. 3,4-Dihydroxy-5-polyprenylbenzoate + S-Adenosyl-L-methionine <=> 3-Methoxy-4-hydroxy-5-polyprenylbenzoate + S-Adenosyl-L-homocysteine (R08771, EC 2.1.1.114). Catalysed by polyprenyldihydroxybenzoate methyltransferase / 3-demethylubiquinol 3-O-methyltransferase: 139816139, Coq3 (139818129).
4) 3-Methoxy-4-hydroxy-5-polyprenylbenzoate <=> 2-Polyprenyl-6-methoxyphenol. Reaction R08772.
5) 2-Polyprenyl-6-methoxyphenol <=> 2-Methoxy-6-all-trans-polyprenyl-1,4-benzoquinol. 2-Polyprenyl-6-methoxyphenol + 2 Reduced [2Fe-2S] ferredoxin + Oxygen + 2 H+ <=> 2-Methoxy-6-all-trans-polyprenyl-1,4-benzoquinol + 2 Oxidized [2Fe-2S] ferredoxin + H2O (R13426, EC 1.14.15.46). Catalysed by 4-hydroxy-3-polyprenylbenzoate 5-hydroxylase / 2-methoxy-6-polyprenylphenol 4-hydroxylase: Coq6.
6) 2-Methoxy-6-all-trans-polyprenyl-1,4-benzoquinol <=> 5-Methoxy-2-methyl-3-(all-trans-polyprenyl)benzene-1,4-diol. S-Adenosyl-L-methionine + 2-Methoxy-6-all-trans-polyprenyl-1,4-benzoquinol <=> S-Adenosyl-L-homocysteine + 5-Methoxy-2-methyl-3-(all-trans-polyprenyl)benzene-1,4-diol (R09737, EC 2.1.1.201). Catalysed by 2-methoxy-6-polyprenyl-1,4-benzoquinol methylase: Coq5 (139810949).
7) 5-Methoxy-2-methyl-3-(all-trans-polyprenyl)benzene-1,4-diol => 2-Polyprenyl-3-methyl-6-methoxy-1,4-benzoquinone. Reaction R13456.
8) 2-Polyprenyl-3-methyl-6-methoxy-1,4-benzoquinone <=> 2-Polyprenyl-3-methyl-5-hydroxy-6-methoxy-1,4-benzoquinone. 2-Polyprenyl-3-methyl-6-methoxy-1,4-benzoquinone + NADH + Oxygen <=> 2-Polyprenyl-3-methyl-5-hydroxy-6-methoxy-1,4-benzoquinone + NAD+ + H2O (R13408, EC 1.14.13.253). Catalysed by 3-demethoxyubiquinone 3-hydroxylase (NADH): Coq7 (139809571).
9) 2-Polyprenyl-3-methyl-5-hydroxy-6-methoxy-1,4-benzoquinone <=> Ubiquinone. 2-Polyprenyl-3-methyl-5-hydroxy-6-methoxy-1,4-benzoquinone + S-Adenosyl-L-methionine <=> Ubiquinone + S-Adenosyl-L-homocysteine (R08781, EC 2.1.1.64). Catalysed by polyprenyldihydroxybenzoate methyltransferase / 3-demethylubiquinol 3-O-methyltransferase: 139816139, Coq3.

Reaction sequence 62
1) L-Glutamine <=> Carbamoyl phosphate. 2 ATP + L-Glutamine + HCO3- + H2O <=> 2 ADP + Orthophosphate + L-Glutamate + Carbamoyl phosphate (R00575, EC 6.3.5.5). Catalysed by carbamoyl-phosphate synthase / aspartate carbamoyltransferase / dihydroorotase: Rudimentary (139813540).
2) Carbamoyl phosphate <=> N-Carbamoyl-L-aspartate. Carbamoyl phosphate + L-Aspartate <=> Orthophosphate + N-Carbamoyl-L-aspartate (R01397, EC 2.1.3.2). Catalysed by carbamoyl-phosphate synthase / aspartate carbamoyltransferase / dihydroorotase: Rudimentary.
3) N-Carbamoyl-L-aspartate <=> (S)-Dihydroorotate. (S)-Dihydroorotate + H2O <=> N-Carbamoyl-L-aspartate (R01993, EC 3.5.2.3). Catalysed by carbamoyl-phosphate synthase / aspartate carbamoyltransferase / dihydroorotase: Rudimentary.
4) (S)-Dihydroorotate <=> Orotate. (S)-Dihydroorotate + Quinone <=> Orotate + Hydroquinone (R01868, EC 1.3.5.2). Catalysed by dihydroorotate dehydrogenase: Dhod (139825197).
5) Orotate + 5-Phospho-alpha-D-ribose 1-diphosphate <=> Orotidine 5'-phosphate. Orotidine 5'-phosphate + Diphosphate <=> Orotate + 5-Phospho-alpha-D-ribose 1-diphosphate (R01870, EC 2.4.2.10). Catalysed by uridine monophosphate synthetase: R-l (139812044).
6) Orotidine 5'-phosphate <=> UMP. Orotidine 5'-phosphate <=> UMP + CO2 (R00965, EC 4.1.1.23). Catalysed by uridine monophosphate synthetase: R-l.

Reaction sequence 63 (genes listed for only part of it)
1) D-Ribulose 1,5-bisphosphate <=> 2-Phosphoglycolate + 3-Phospho-D-glycerate. Reaction R03140.
2) 2-Phosphoglycolate <=> Glycolate. Reaction R01334.
3) Glycolate + Oxygen <=> Glyoxylate + Hydrogen peroxide (R00475, EC 1.1.3.15). Catalysed by (S)-2-hydroxy-acid oxidase: Hao (139809438), 139809439.
4) Hydrogen peroxide => Oxygen. 2 Hydrogen peroxide <=> Oxygen + 2 H2O (R00009, EC 1.11.1.6). Catalysed by catalase: 139809933.
5) From the product of step 3: Glyoxylate + L-Glutamate <=> 2-Oxoglutarate + Glycine. Glycine + 2-Oxoglutarate <=> Glyoxylate + L-Glutamate (R00372, EC 2.6.1.44). Catalysed by alanine-glyoxylate transaminase / serine-glyoxylate transaminase / serine-pyruvate transaminase: Agxt (139808734).
Alternative to step 5: Glyoxylate <=> Glycine. L-Alanine + Glyoxylate <=> Pyruvate + Glycine (R00369, EC 2.6.1.44). Catalysed by alanine-glyoxylate transaminase / serine-glyoxylate transaminase / serine-pyruvate transaminase: Agxt.
6) Glycine <=> L-Serine. Reaction R00945 (Shmt), as in step 1 of reaction sequence 20.
7) L-Serine + Glyoxylate <=> Hydroxypyruvate + Glycine (R00588, EC 2.6.1.45). Catalysed by alanine-glyoxylate transaminase / serine-glyoxylate transaminase / serine-pyruvate transaminase: Agxt.
8) Hydroxypyruvate <=> D-Glycerate. Reaction R01388 or R01392.
9) D-Glycerate <=> 3-Phospho-D-glycerate. Reaction R01514.
10) From the product of step 7: Glycine <=> Ammonia. Reaction R01221 (139815713, 139811289, 139822952, Ppl), as in step 4 of reaction sequence 30.

Reaction sequence 64 (genes listed for only part of it)
1) (25S)-3alpha,7alpha,12alpha-Trihydroxy-5beta-cholestan-26-oyl-CoA <=> (24E)-3alpha,7alpha,12alpha-Trihydroxy-5beta-cholest-24-enoyl-CoA. Reaction R08735.
2) (24E)-3alpha,7alpha,12alpha-Trihydroxy-5beta-cholest-24-enoyl-CoA <=> (24R,25R)-3alpha,7alpha,12alpha,24-Tetrahydroxy-5beta-cholestanoyl-CoA. (24R,25R)-3alpha,7alpha,12alpha,24-Tetrahydroxy-5beta-cholestanoyl-CoA <=> (24E)-3alpha,7alpha,12alpha-Trihydroxy-5beta-cholest-24-enoyl-CoA + H2O (R04813, EC 4.2.1.107). Catalysed by (3R)-3-hydroxyacyl-CoA dehydrogenase / 3a,7a,12a-trihydroxy-5b-cholest-24-enoyl-CoA hydratase / enoyl-CoA hydratase 2: Mfe2.
3) (24R,25R)-3alpha,7alpha,12alpha,24-Tetrahydroxy-5beta-cholestanoyl-CoA <=> 3alpha,7alpha,12alpha-Trihydroxy-5beta-24-oxocholestanoyl-CoA. (24R,25R)-3alpha,7alpha,12alpha,24-Tetrahydroxy-5beta-cholestanoyl-CoA + NAD+ <=> 3alpha,7alpha,12alpha-Trihydroxy-5beta-24-oxocholestanoyl-CoA + NADH + H+ (R04812, EC 1.1.1.-). Catalysed by (3R)-3-hydroxyacyl-CoA dehydrogenase / 3a,7a,12a-trihydroxy-5b-cholest-24-enoyl-CoA hydratase / enoyl-CoA hydratase 2: Mfe2.
4) 3alpha,7alpha,12alpha-Trihydroxy-5beta-24-oxocholestanoyl-CoA <=> Choloyl-CoA. Propanoyl-CoA + Choloyl-CoA <=> CoA + 3alpha,7alpha,12alpha-Trihydroxy-5beta-24-oxocholestanoyl-CoA (R03719, EC 2.3.1.176). Catalysed by sterol carrier protein 2: Scpx.
5) New starting compound: (25S)-3alpha,7alpha-Dihydroxy-5beta-cholestanoyl-CoA <=> (24E)-3alpha,7alpha-Dihydroxy-5beta-cholest-24-enoyl-CoA. Reaction R08740.
6) (24E)-3alpha,7alpha-Dihydroxy-5beta-cholest-24-enoyl-CoA <=> (24R,25R)-3alpha,7alpha,24-Trihydroxy-5beta-cholestanoyl-CoA. (24E)-3alpha,7alpha-Dihydroxy-5beta-cholest-24-enoyl-CoA + H2O <=> (24R,25R)-3alpha,7alpha,24-Trihydroxy-5beta-cholestanoyl-CoA (R04809, EC 4.2.1.107). Catalysed by (3R)-3-hydroxyacyl-CoA dehydrogenase / 3a,7a,12a-trihydroxy-5b-cholest-24-enoyl-CoA hydratase / enoyl-CoA hydratase 2: Mfe2.
7) (24R,25R)-3alpha,7alpha,24-Trihydroxy-5beta-cholestanoyl-CoA <=> 3alpha,7alpha-Dihydroxy-5beta-24-oxocholestanoyl-CoA. (24R,25R)-3alpha,7alpha,24-Trihydroxy-5beta-cholestanoyl-CoA + NAD+ <=> 3alpha,7alpha-Dihydroxy-5beta-24-oxocholestanoyl-CoA + NADH + H+ (R04810, EC 1.1.1.-). Catalysed by (3R)-3-hydroxyacyl-CoA dehydrogenase / 3a,7a,12a-trihydroxy-5b-cholest-24-enoyl-CoA hydratase / enoyl-CoA hydratase 2: Mfe2.
8) 3alpha,7alpha-Dihydroxy-5beta-24-oxocholestanoyl-CoA <=> Chenodeoxycholoyl-CoA. Propanoyl-CoA + Chenodeoxycholoyl-CoA <=> CoA + 3alpha,7alpha-Dihydroxy-5beta-24-oxocholestanoyl-CoA (R04811, EC 2.3.1.176). Catalysed by sterol carrier protein 2: Scpx.

Reaction sequence 65 (genes listed for only part of it)
1) L-Glutamyl-tRNA(Glu) <=> (S)-4-Amino-5-oxopentanoate. Reaction R04109.
2) (S)-4-Amino-5-oxopentanoate <=> 5-Aminolevulinate. Reaction R02272.
3) 5-Aminolevulinate <=> Porphobilinogen. Reaction R00036 (Pbgs), as in step 2 of reaction sequence 12.
4) Porphobilinogen <=> Hydroxymethylbilane. Reaction R00084 (L(3)02640), as in step 3 of reaction sequence 12.
5) Hydroxymethylbilane <=> Uroporphyrinogen III. Reaction R03165 (Uros1), as in step 4 of reaction sequence 12.
6) Uroporphyrinogen III <=> Coproporphyrinogen III. Reaction R03197 (Urod), as in step 5 of reaction sequence 12.
7) Coproporphyrinogen III <=> Coproporphyrin III. Coproporphyrinogen III + 3 Oxygen <=> Coproporphyrin III + 3 Hydrogen peroxide (R04178, EC 1.3.3.15). Catalysed by protoporphyrinogen/coproporphyrinogen III oxidase: Ppox.
8) Coproporphyrin III <=> Fe-coproporphyrin III. Fe-coproporphyrin III + 2 H+ <=> Coproporphyrin III + Fe2+ (R11329, EC 4.99.1.9). Catalysed by protoporphyrin/coproporphyrin ferrochelatase: Fech.
9) Fe-coproporphyrin III <=> Heme. Reaction R11522.

Reaction sequence 66 (genes listed for only part of it)
1) (GlcNAc)3 (Man)5 (Asn)1 <=> (GlcNAc)3 (Man)3 (Asn)1. G00013 + 2 H2O <=> G00014 + 2 alpha-D-Mannose (R05984, EC 3.2.1.114). Catalysed by alpha-mannosidase II: Alpha-man-iia (139822588).
2) (GlcNAc)3 (Man)3 (Asn)1 <=> (GlcNAc)4 (Man)3 (Asn)1. UDP-N-acetyl-D-glucosamine + G00014 <=> UDP + G00015 (R05985, EC 2.4.1.143). Catalysed by alpha-1,6-mannosyl-glycoprotein beta-1,2-N-acetylglucosaminyltransferase: Mgat2 (139812536).
3) (GlcNAc)4 (Man)3 (Asn)1 <=> (GlcNAc)5 (Man)3 (Asn)1. UDP-N-acetyl-D-glucosamine + G00015 <=> UDP + G00019 (R05986, EC 2.4.1.144). Catalysed by beta-1,4-mannosyl-glycoprotein beta-1,4-N-acetylglucosaminyltransferase: Mgat3 (139818049).
4) From the product of step 2: (GlcNAc)4 (Man)3 (Asn)1 <=> (GlcNAc)5 (Man)3 (Asn)1. UDP-N-acetyl-D-glucosamine + G00015 <=> UDP + G00020 (R05987, EC 2.4.1.145). Catalysed by alpha-1,3-mannosylglycoprotein beta-1,4-N-acetylglucosaminyltransferase A/B: Mgat4a (139822014).
5) (GlcNAc)5 (Man)3 (Asn)1 <=> (GlcNAc)6 (Man)3 (Asn)1. Reaction R05991.
6) (GlcNAc)6 (Man)3 (Asn)1 <=> (GlcNAc)7 (Man)3 (Asn)1. Reaction R05992.
7) From the product of step 2: (GlcNAc)4 (Man)3 (Asn)1 <=> Core fucose. GDP-L-fucose + G00015 <=> GDP + Core fucose (R05988, EC 2.4.1.68). Catalysed by glycoprotein 6-alpha-L-fucosyltransferase: Fuct6 (139808862).
8) Core fucose <=> (Gal)2 (GlcNAc)4 (LFuc)1 (Man)3 (Asn)1. Reaction R05989.
9) (Gal)2 (GlcNAc)4 (LFuc)1 (Man)3 (Asn)1 <=> DS 3. Reaction R05990.

Reaction sequence 67 (genes listed for only part of it)
1) UDP <=> dUDP. Reaction R02018 (139808885, Rnrl, Rnrs), as in step 7 of reaction sequence 9.
2) dUDP <=> dUTP. Reaction R02331 (Nmdyn-d7, 139815553, Awd), as in step 8 of reaction sequence 9.
3) dUTP <=> dUMP. Reaction R02100.
4) dUMP <=> dTMP. dUMP + 5,10-Methylenetetrahydrofolate <=> Dihydrofolate + dTMP (R02101, EC 2.1.1.45). Catalysed by thymidylate synthase: Ts (139817953).
5) dTMP <=> dTDP. ATP + dTMP <=> ADP + dTDP (R02094, EC 2.7.4.9). Catalysed by dTMP kinase: 139810624.
6) dTDP <=> dTTP. ATP + dTDP <=> ADP + dTTP (R02093, EC 2.7.4.6). Catalysed by nucleoside-diphosphate kinase: Nmdyn-d7, 139815553, Awd.

Reaction sequence 68 (genes listed for only part of it)
1) AMP <=> IMP. AMP + H2O <=> IMP + Ammonia (R00181, EC 3.5.4.6). Catalysed by AMP deaminase: Ampdeam (139809919).
2) IMP <=> Inosine. IMP + H2O <=> Inosine + Orthophosphate (R01126, EC 3.1.3.5). Catalysed by 5'-nucleotidase: Nt5b (139822973); 5'-nucleotidase: 139815273.
3) From the substrate of step 1: AMP <=> Adenosine. AMP + H2O <=> Adenosine + Orthophosphate (R00183, EC 3.1.3.5). Catalysed by 5'-nucleotidase: Nt5b; 5'-nucleotidase: 139815273.
4) Adenosine <=> Inosine. Adenosine + H2O <=> Inosine + Ammonia (R01560, EC 3.5.4.4). Catalysed by adenosine deaminase CECR1: 139812976.
5) Inosine <=> Hypoxanthine. Inosine + Orthophosphate <=> Hypoxanthine + alpha-D-Ribose 1-phosphate (R01863, EC 2.4.2.1). Catalysed by purine-nucleoside phosphorylase: 139821637.
6) Hypoxanthine <=> Xanthine. Reaction R01768 or R01769.
7) Xanthine <=> Urate. Reaction R02103 or R02107.

Reaction sequence 69 (genes listed for only part of it)
1) L-Tryptophan <=> L-Formylkynurenine. L-Tryptophan + Oxygen <=> L-Formylkynurenine (R00678, EC 1.13.11.11). Catalysed by tryptophan 2,3-dioxygenase: Vermilion (139817567).
2) L-Formylkynurenine <=> L-Kynurenine. L-Formylkynurenine + H2O <=> Formate + L-Kynurenine (R01959, EC 3.5.1.9). Catalysed by arylformamidase: Kfase (139809614).
3) L-Kynurenine <=> 3-Hydroxy-L-kynurenine. L-Kynurenine + Oxygen + NADPH + H+ <=> 3-Hydroxy-L-kynurenine + NADP+ + H2O (R01960, EC 1.14.13.9). Catalysed by kynurenine 3-monooxygenase: Cn (139820373).
4) 3-Hydroxy-L-kynurenine <=> 3-Hydroxyanthranilate. Reaction R02668.
5) 3-Hydroxyanthranilate <=> 2-Amino-3-carboxymuconate semialdehyde. Reaction R02665.
6) 2-Amino-3-carboxymuconate semialdehyde <=> Quinolinate. Quinolinate + H2O <=> 2-Amino-3-carboxymuconate semialdehyde (R04293). Non-enzymatic.
7) Quinolinate <=> Nicotinate D-ribonucleotide. Reaction R03348.
8) Nicotinate D-ribonucleotide <=> Deamino-NAD+. ATP + Nicotinate D-ribonucleotide <=> Diphosphate + Deamino-NAD+ (R03005, EC 2.7.7.1, 2.7.7.18). Catalysed by nicotinamide mononucleotide adenylyltransferase: Nmnat (139808432).
9) Deamino-NAD+ <=> NAD+. ATP + Deamino-NAD+ + L-Glutamine + H2O <=> AMP + Diphosphate + NAD+ + L-Glutamate (R00257, EC 6.3.5.1). Catalysed by NAD+ synthase (glutamine-hydrolysing): Nadsyn (139818940).

Reaction sequence 70
1) Octanoyl-[acp] <=> [Lipoyl-carrier protein E2]-N6-octanoyl-L-lysine. Octanoyl-[acp] + Lipoyl-carrier protein E2 <=> [Lipoyl-carrier protein E2]-N6-octanoyl-L-lysine + Acyl-carrier protein (R12427, EC 2.3.1.181). Catalysed by lipoyltransferase 1: Lipt1.
2) [Lipoyl-carrier protein E2]-N6-octanoyl-L-lysine <=> Enzyme N6-(dihydrolipoyl)lysine. [Lipoyl-carrier protein E2]-N6-octanoyl-L-lysine + [Fe-S] cluster scaffold protein carrying a [4Fe-4S]2+ cluster + 2 S-Adenosyl-L-methionine + 2 Reduced [2Fe-2S] ferredoxin + 8 H+ <=> Enzyme N6-(dihydrolipoyl)lysine + [Fe-S] cluster scaffold protein + 2 Hydrogen sulfide + 4 Fe2+ + 2 L-Methionine + 2 5'-Deoxyadenosine + 2 Oxidized [2Fe-2S] ferredoxin (R12423, EC 2.8.1.8). Catalysed by lipoyl synthase: Las.
3) From the substrate of step 1: Octanoyl-[acp] <=> [Glycine cleavage system H]-N6-octanoyl-L-lysine. Reaction R12428 (Lipt2), as in step 1 of reaction sequence 45.
4) [Glycine cleavage system H]-N6-octanoyl-L-lysine <=> Dihydrolipoylprotein. Reaction R12424 (Las), as in step 2 of reaction sequence 45.

Reaction sequence 71 (genes listed for only part of it)
1) Ammonia <=> Carbamoyl phosphate. Reaction R00149.
2) Carbamoyl phosphate + L-Ornithine <=> L-Citrulline. Reaction R01398.
3) L-Citrulline + L-Aspartate <=> N-(L-Arginino)succinate. ATP + L-Citrulline + L-Aspartate <=> AMP + Diphosphate + N-(L-Arginino)succinate (R01954, EC 6.3.4.5). Catalysed by argininosuccinate synthase: Ass (139809494).
4) N-(L-Arginino)succinate <=> L-Arginine + Fumarate. N-(L-Arginino)succinate <=> Fumarate + L-Arginine (R01086, EC 4.3.2.1). Catalysed by argininosuccinate lyase: Argl (139822620).
5) L-Arginine <=> L-Ornithine + Urea. Reaction R00551 (Arg), as in step 1 of reaction sequence 50.

Reaction sequence 72 (genes listed for only part of it)
1) L-Tyrosine <=> 3,4-Dihydroxy-L-phenylalanine. Tetrahydrobiopterin + L-Tyrosine + Oxygen <=> 3,4-Dihydroxy-L-phenylalanine + Dihydrobiopterin + H2O (R01815, EC 1.14.16.2). Catalysed by tyrosine 3-monooxygenase: Ple (139815818).
2) 3,4-Dihydroxy-L-phenylalanine <=> Dopamine. 3,4-Dihydroxy-L-phenylalanine <=> Dopamine + CO2 (R02080, EC 4.1.1.28). Catalysed by aromatic-L-amino-acid/L-tryptophan decarboxylase: 139815960, 139816158.
3) Dopamine <=> L-Noradrenaline. Dopamine + 2 Ascorbate + Oxygen <=> L-Noradrenaline + 2 Monodehydroascorbate + H2O (R02535, EC 1.14.17.1). Catalysed by dopamine beta-monooxygenase: Tbh (139819589).
4) L-Noradrenaline <=> L-Adrenaline. Reaction R02533.

Reaction sequence 73 (genes listed for only part of it)
1) L-Tyrosine <=> 3-(4-Hydroxyphenyl)pyruvate. L-Tyrosine + 2-Oxoglutarate <=> 3-(4-Hydroxyphenyl)pyruvate + L-Glutamate (R00734, EC 2.6.1.1, 2.6.1.5). Catalysed by tyrosine aminotransferase: Tat; aspartate aminotransferase, cytoplasmic: Got1 (139808414); aspartate aminotransferase, mitochondrial: Got2 (139818659).
2) 3-(4-Hydroxyphenyl)pyruvate <=> Homogentisate. Reaction R02521.
3) Homogentisate <=> 4-Maleylacetoacetate. Homogentisate + Oxygen <=> 4-Maleylacetoacetate (R02519, EC 1.13.11.5). Catalysed by homogentisate 1,2-dioxygenase: Hgo (139809939).
4) 4-Maleylacetoacetate <=> 4-Fumarylacetoacetate. Reaction R03181.
5) 4-Fumarylacetoacetate <=> Acetoacetate + Fumarate. Acetoacetate + Fumarate <=> 4-Fumarylacetoacetate + H2O (R01364, EC 3.7.1.2). Catalysed by fumarylacetoacetase: Faa (139813181).

Reaction sequence 74 (genes listed for only part of it)
1) Keratan sulfate <=> (Gal)2 (GlcNAc)2 (S)3. Reaction R07805.
2) (Gal)2 (GlcNAc)2 (S)3 <=> (Gal)2 (GlcNAc)2 (S)2. Reaction R07806.
3) (Gal)2 (GlcNAc)2 (S)2 <=> (Gal)1 (GlcNAc)2 (S)2. Reaction R07807.
4) (Gal)1 (GlcNAc)2 (S)2 <=> (Gal)1 (GlcNAc)2 (S)1. G13073 + H2O <=> G13074 + Sulfate (R07808, EC 3.1.6.14). Catalysed by N-acetylglucosamine-6-sulfatase: 139814379.
5) (Gal)1 (GlcNAc)2 (S)1 <=> (Gal)1 (GlcNAc)1 (S)1. G13074 + H2O <=> G01391 + N-Acetyl-D-glucosamine (R07809, EC 3.2.1.52). Catalysed by hexosaminidase: Hexo1 (139811562), 139820664.
Alternative to steps 4-5: (Gal)1 (GlcNAc)2 (S)2 <=> (Gal)1 (GlcNAc)1 (S)1. G13073 + H2O <=> G01391 + N-Acetyl-D-glucosamine 6-sulfate (R07810, EC 3.2.1.52). Catalysed by hexosaminidase: Hexo1, 139820664.

Reaction sequence 75 (genes listed for only part of it)
1) GMP <=> Guanosine. GMP + H2O <=> Guanosine + Orthophosphate (R01227, EC 3.1.3.5). Catalysed by 5'-nucleotidase: Nt5b; 5'-nucleotidase: 139815273.
2) Guanosine <=> Guanine. Guanosine + Orthophosphate <=> Guanine + alpha-D-Ribose 1-phosphate (R02147, EC 2.4.2.1). Catalysed by purine-nucleoside phosphorylase: 139821637.
3) Guanine <=> Xanthine. Guanine + H2O <=> Xanthine + Ammonia (R01676, EC 3.5.4.3). Catalysed by guanine deaminase: Dhpd (139818423).
4) Xanthine <=> Urate. Reaction R02103 or R02107.

Reaction sequence 76 (genes listed for only part of it)
1) 1D-myo-Inositol 1,3,4,5-tetrakisphosphate <=> 1D-myo-Inositol 1,3,4-trisphosphate. 1D-myo-Inositol 1,3,4,5-tetrakisphosphate + H2O <=> 1D-myo-Inositol 1,3,4-trisphosphate + Orthophosphate (R03430, EC 3.1.3.56). Catalysed by inositol polyphosphate 5-phosphatase INPP5A: 5ptasei (139809080); inositol polyphosphate 5-phosphatase INPP5J/K: 139817304.
2) 1D-myo-Inositol 1,3,4-trisphosphate <=> D-myo-Inositol 3,4-bisphosphate. 1D-myo-Inositol 1,3,4-trisphosphate + H2O <=> D-myo-Inositol 3,4-bisphosphate + Orthophosphate (R03427, EC 3.1.3.57). Catalysed by inositol polyphosphate 1-phosphatase: Ipp (139816477).
3) D-myo-Inositol 3,4-bisphosphate <=> 1D-myo-Inositol 3-phosphate. Reaction R04372.
4) 1D-myo-Inositol 3-phosphate <=> myo-Inositol. Reaction R01187.

Reaction sequence 77 (genes listed for only part of it)
1) (Gal)2 (GlcA)1 (Xyl)1 (Ser)1 <=> (Gal)2 (GalNAc)1 (GlcA)1 (Xyl)1 (Ser)1. Reaction R05929.
2) (Gal)2 (GalNAc)1 (GlcA)1 (Xyl)1 (Ser)1 <=> (Gal)2 (GalNAc)1 (GlcA)2 (Xyl)1 (Ser)1. UDP-D-glucuronate + G00158 <=> UDP + G00159 (R05931, EC 2.4.1.226). Catalysed by chondroitin polymerizing factor: Chpf (139820168); chondroitin sulfate synthase: Chsy (139813331).
3) (Gal)2 (GalNAc)1 (GlcA)2 (Xyl)1 (Ser)1 <=> (Gal)2 (GalNAc)2 (GlcA)2 (Xyl)1 (Ser)1. UDP-N-acetyl-D-galactosamine + G00159 <=> UDP + G00160 (R05932, EC 2.4.1.175). Catalysed by chondroitin polymerizing factor: Chpf; chondroitin sulfate synthase: Chsy.

Reaction sequence 78 (genes listed for only part of it)
1) L-Tryptophan <=> 5-Hydroxy-L-tryptophan. Tetrahydrobiopterin + L-Tryptophan + Oxygen <=> 5-Hydroxy-L-tryptophan + Dihydrobiopterin + H2O (R01814, EC 1.14.16.4). Catalysed by tryptophan 5-monooxygenase: Trhn (139816119).
2) 5-Hydroxy-L-tryptophan <=> Serotonin. 5-Hydroxy-L-tryptophan <=> Serotonin + CO2 (R02701, EC 4.1.1.28). Catalysed by aromatic-L-amino-acid/L-tryptophan decarboxylase: 139815960, 139816158.
3) Serotonin <=> N-Acetylserotonin. Reaction R02911.
4) N-Acetylserotonin <=> Melatonin. Reaction R03130.

Reaction sequence 79 (genes listed for only part of it)
1) Phosphatidate <=> CDP-diacylglycerol. CTP + Phosphatidate <=> Diphosphate + CDP-diacylglycerol (R01799, EC 2.7.7.41). Catalysed by phosphatidate cytidylyltransferase: Cds (139819702).
2) CDP-diacylglycerol <=> Phosphatidylserine. Reaction R01800.
3) Phosphatidylserine <=> Phosphatidylethanolamine. Phosphatidylserine <=> Phosphatidylethanolamine + CO2 (R02055, EC 4.1.1.65). Catalysed by phosphatidylserine decarboxylase: Pisd (139811113).

Reaction sequence 80 (genes listed for only part of it)
1) C22970 <=> C22971. C22970 + H2O <=> C22971 + Hexadecanoic acid (R13398, EC 3.-.-.-). Catalysed by GPI inositol-deacylase: Pgap1 (139816236).
2) C22971 <=> C22963. Reaction R13399.
3) C22963 <=> C22964. C22963 + H2O <=> C22964 + Unsaturated fatty acid (R13394, EC 3.1.1.-). Catalysed by post-GPI attachment to proteins factor 3: Pgap3 (139819306).
4) C22964 <=> C22965. Reaction R13396.

Further reactions
(25R)-3alpha,7alpha,12alpha-Trihydroxy-5beta-cholestan-26-oyl-CoA <=> (25S)-3alpha,7alpha,12alpha-Trihydroxy-5beta-cholestan-26-oyl-CoA (R08734, EC 5.1.99.4). Catalysed by alpha-methylacyl-CoA racemase: Amacr (139810516).
(25R)-3alpha,7alpha-Dihydroxy-5beta-cholestanoyl-CoA <=> (25S)-3alpha,7alpha-Dihydroxy-5beta-cholestanoyl-CoA (R08739, EC 5.1.99.4). Catalysed by alpha-methylacyl-CoA racemase: Amacr.
4,4-Dimethyl-5alpha-cholesta-8,14,24-trien-3beta-ol <=> 14-Demethyllanosterol. 14-Demethyllanosterol + NADP+ <=> 4,4-Dimethyl-5alpha-cholesta-8,14,24-trien-3beta-ol + NADPH + H+ (R05639, EC 1.3.1.70). Catalysed by Delta14-sterol reductase (lamin-B receptor): Lbr (139818100).
OPC8-CoA <=> trans-2-Enoyl-OPC8-CoA. OPC8-CoA + FAD <=> trans-2-Enoyl-OPC8-CoA + FADH2 (R07888, EC 1.3.3.6). Catalysed by acyl-CoA oxidase: 139809064, 139813951.
OPC6-CoA <=> trans-2-Enoyl-OPC6-CoA. OPC6-CoA + FAD <=> trans-2-Enoyl-OPC6-CoA + FADH2 (R07892, EC 1.3.3.6). Catalysed by acyl-CoA oxidase: 139809064, 139813951.
OPC4-CoA <=> trans-2-Enoyl-OPC4-CoA. OPC4-CoA + FAD <=> trans-2-Enoyl-OPC4-CoA + FADH2 (R07896, EC 1.3.3.6). Catalysed by acyl-CoA oxidase: 139809064, 139813951.
4-Coumarate <=> p-Coumaroyl-CoA. ATP + 4-Coumarate + CoA <=> AMP + Diphosphate + p-Coumaroyl-CoA (R01616, EC 6.2.1.12). Catalysed by 4-coumarate--CoA ligase: 139816178, 139816179, 139821541.
Pyruvate <=> Oxaloacetate. ATP + Pyruvate + HCO3- <=> ADP + Orthophosphate + Oxaloacetate (R00344, EC 6.4.1.1). Catalysed by pyruvate carboxylase: Pcb (139816464).
Citrate <=> Acetyl-CoA. ATP + Citrate + CoA <=> ADP + Orthophosphate + Acetyl-CoA + Oxaloacetate (R00352, EC 2.3.3.8). Catalysed by ATP citrate (pro-S)-lyase: Atpcl (139822738).
2-Oxoglutarate <=> L-Glutamate. L-Glutamate + NADP+ + H2O <=> 2-Oxoglutarate + Ammonia + NADPH + H+ (R00248, EC 1.4.1.3). Catalysed by glutamate dehydrogenase (NAD(P)+): Gdh (139822927).
D-Erythrose 4-phosphate + Glycerone phosphate <=> Sedoheptulose 1,7-bisphosphate. Sedoheptulose 1,7-bisphosphate <=> Glycerone phosphate + D-Erythrose 4-phosphate (R01829, EC 4.1.2.13). Catalysed by fructose-bisphosphate aldolase, class I: 139814868, Ald1.
3-Methyl-2-oxobutanoic acid <=> L-Valine. L-Valine + 2-Oxoglutarate <=> 3-Methyl-2-oxobutanoic acid + L-Glutamate (R01214, EC 2.6.1.42). Catalysed by branched-chain amino acid aminotransferase: Bcat.
(S)-3-Methyl-2-oxopentanoic acid <=> L-Isoleucine. L-Isoleucine + 2-Oxoglutarate <=> (S)-3-Methyl-2-oxopentanoic acid + L-Glutamate (R02199, EC 2.6.1.42). Catalysed by branched-chain amino acid aminotransferase: Bcat.
Dolichyl phosphate D-mannose + [Protein]-L-serine <=> (Man)1 (Ser/Thr)1. Dolichyl phosphate D-mannose + [Protein]-L-serine <=> Dolichyl phosphate + G13027 (R07620, EC 2.4.1.109). Catalysed by dolichyl-phosphate-mannose-protein mannosyltransferase: Rt (139812892), Twisted (139821557).
(GalNAc)1 (GlcNAc)1 (Man)1 (Rib-ol)1 (P)2 (Ser/Thr)1 <=> (GalNAc)1 (GlcNAc)1 (Man)1 (Rib-ol)2 (P)3 (Ser/Thr)1. G13093 + CDP-ribitol <=> G13094 + CMP (R12295, EC 2.7.8.-). Catalysed by fukutin-related protein: 139821025.
(GalNAc)1 (GlcNAc)1 (Man)1 (Rib-ol)2 (Xyl)1 (P)3 (Ser/Thr)1 <=> (GalNAc)1 (GlcA)1 (GlcNAc)1 (Man)1 (Rib-ol)2 (Xyl)1 (P)3 (Ser/Thr)1. G13095 + UDP-D-glucuronate <=> G13096 + UDP (R12296, EC 2.4.1.-). Catalysed by beta-1,4-glucuronyltransferase 1: 139814305, 139823898.
(GalNAc)1 (GlcA)1 (GlcNAc)1 (Man)1 (Rib-ol)2 (Xyl)1 (P)3 (Ser/Thr)1 <=> (GalNAc)1 (GlcA)1 (GlcNAc)1 (Man)1 (Rib-ol)2 (Xyl)2 (P)3 (Ser/Thr)1. G13096 + UDP-D-xylose <=> G13097 + UDP (R12297, EC 2.4.2.-). Catalysed by glycosyltransferase-like protein LARGE: 139814203.
(GalNAc)1 (GlcA)1 (GlcNAc)1 (Man)1 (Rib-ol)2 (Xyl)2 (P)3 (Ser/Thr)1 <=> (GalNAc)1 (GlcA)2 (GlcNAc)1 (Man)1 (Rib-ol)2 (Xyl)2 (P)3 (Ser/Thr)1. G13097 + UDP-D-glucuronate <=> G13098 + UDP (R12298, EC 2.4.1.-). Catalysed by glycosyltransferase-like protein LARGE: 139814203.
L-Glutamate <=> L-Glutamyl-tRNA(Glu). tRNA(Glu) + L-Glutamate + ATP <=> L-Glutamyl-tRNA(Glu) + Diphosphate + AMP (R05578, EC 6.1.1.17). Catalysed by glutamyl-tRNA synthetase: Glurs-m (139816520); bifunctional glutamyl/prolyl-tRNA synthetase: 139812130, Gluprors (139812367), 139817515.
Malonyl-[acp] methyl ester <=> 3-Ketoglutaryl-[acp] methyl ester. Malonyl-[acp] methyl ester + Malonyl-[acyl-carrier protein] <=> 3-Ketoglutaryl-[acp] methyl ester + CO2 + Acyl-carrier protein (R10115, EC 2.3.1.179). Catalysed by 3-oxoacyl-[acyl-carrier-protein] synthase II: 139817295.
Glutaryl-[acp] methyl ester <=> 3-Ketopimeloyl-[acp] methyl ester. Glutaryl-[acp] methyl ester + Malonyl-[acyl-carrier protein] <=> 3-Ketopimeloyl-[acp] methyl ester + CO2 + Acyl-carrier protein (R10119, EC 2.3.1.179). Catalysed by 3-oxoacyl-[acyl-carrier-protein] synthase II: 139817295.
Uridine <=> alpha-D-Ribose 1-phosphate. Uridine + Orthophosphate <=> Uracil + alpha-D-Ribose 1-phosphate (R01876, EC 2.4.2.3). Catalysed by uridine phosphorylase: 139814772.
Riboflavin <=> FMN. ATP + Riboflavin <=> ADP + FMN (R00549, EC 2.7.1.26). Catalysed by riboflavin kinase: Rfk (139811909).
FMN <=> FAD. ATP + FMN <=> Diphosphate + FAD (R00161, EC 2.7.7.2). Catalysed by FAD synthetase: 139822864.
L-Cystathionine <=> L-Homocysteine. L-Cystathionine + H2O <=> L-Homocysteine + Ammonia + Pyruvate (R01286, EC 4.4.1.13). Catalysed by kynurenine---oxoglutarate transaminase / cysteine-S-conjugate beta-lyase / glutamine---phenylpyruvate transaminase: Kyat (139819739).
Cob(II)yrinate a,c diamide <=> Adenosyl cobyrinate a,c diamide. 2 ATP + 2 Cob(II)yrinate a,c diamide + [Reduced NADPH---hemoprotein reductase] <=> 2 Triphosphate + 2 Adenosyl cobyrinate a,c diamide + [Oxidized NADPH---hemoprotein reductase] (R12184, EC 2.5.1.17). Catalysed by cob(I)alamin adenosyltransferase: 139810261.
5-Carboxy-2-pentenoyl-CoA <=> (3S)-3-Hydroxyadipyl-CoA. 5-Carboxy-2-pentenoyl-CoA + H2O <=> (3S)-3-Hydroxyadipyl-CoA (R06942, EC 4.2.1.17). Catalysed by enoyl-CoA hydratase: Echs1; enoyl-CoA hydratase / long-chain 3-hydroxyacyl-CoA dehydrogenase: Mtpalpha.

Name of this pathway: Metabolic pathways - Temnothorax longispinosus
KEGG pathway tln01100
